One subsystem of nonGapfilledEcoliModel (Tjmoutinho/CANYUNs), a genome-scale metabolic model of an organism or community that the file does not name: 3 reactions and 4 genes.
The model file names no subsystems; reactions are grouped by the subsystem or pathway that their identifiers have in BiGG, VMH, KEGG or MetaCyc, so a group may be only a fragment of its pathway.

1. Aminoacetaldehyde oxidation
   Aminoacetaldehyde + H2O + NAD+ → Glycine + 2 H+ + NADH  (cytosol)
   Genes: fig_511145_12_peg_2686_b2583_VBIEscCol129921_2686_ or fig_511145_12_peg_3704_b3588_VBIEscCol129921_3704_

2. Metanesulfonate reductase  NADPH2, EC 1.8.2.2
   Methanethiol + 3 H2O + 3 NADP+ ⇌ 4 H+ + Methanesulfonate + 3 NADPH  (cytosol)

3. Sulfite reductase (NADPH2)
   5 H+ + 3 NADPH + Sulfite → 3 H2O + Hydrogen sulfide + 3 NADP+  (cytosol)
   Genes: fig_511145_12_peg_2862_b2764_VBIEscCol129921_2862_ or (fig_511145_12_peg_2861_b2763_VBIEscCol129921_2861_ and fig_511145_12_peg_2862_b2764_VBIEscCol129921_2862_)

Subsystem: Sulfur metabolism